One subsystem of Complete_Halomonas (EnuhBlaise/Halomonas-elongata-Genome-Scale-Model), a genome-scale metabolic model of an organism or community that the file does not name: 3 reactions and 2 genes.
The model file names no subsystems; reactions are grouped by the subsystem or pathway that their identifiers have in BiGG, VMH, KEGG or MetaCyc, so a group may be only a fragment of its pathway.

1. Ribitol transport in via proton symporter
   H+ [extracellular space] + Ribitol [extracellular space] → H+ [cytosol] + Ribitol [cytosol]

2. Ribitol dehydrogenase, EC 1.1.1.56
   NAD+ + Ribitol ⇌ H+ + NADH + D-Ribulose  (cytosol)
   Genes: fig_6666666_879901_peg_1809

3. RBK Dr, EC 2.7.1.16, 2.7.1.47
   ATP + D-Ribulose → ADP + H+ + D-Ribulose 5-phosphate  (cytosol)
   Genes: fig_6666666_879901_peg_3970

Genes: fig_6666666_879901_peg_3970, fig_6666666_879901_peg_1809

Subsystem: Pentose and glucuronate interconversions